Pathway: Metabolic pathways - Hippoglossus stenolepis (Pacific halibut) (part 3 of 14)
KEGG pathway hsp01100
Organism: Hippoglossus stenolepis (Pacific halibut) (Eukaryotes > Animals > Fishes > other Teleostei)
Derived from the reference map by orthology, which does not show that the pathway is active here.

Gluconeogenesis, oxaloacetate => fructose-6P (module M00003, complete in this genome):
(7) Glycerone phosphate + D-Glyceraldehyde 3-phosphate <=> D-Fructose 1,6-bisphosphate. Reaction R01068 (118100603, 118100604, aldoca, aldob, aldocb, 118123765), as in step 4 of module M00001.
(8) D-Fructose 1,6-bisphosphate <=> D-Fructose 6-phosphate. D-Fructose 1,6-bisphosphate + H2O <=> D-Fructose 6-phosphate + Orthophosphate (R00762, EC 3.1.3.11). Catalysed by fructose-1,6-bisphosphatase I: fbp2 (118114578), fbp1a (118115539), fbp1b (118125787).

N-glycan biosynthesis, complex type (module M00075, complete in this genome):
(1) (GlcNAc)3 (Man)5 (Asn)1 <=> (GlcNAc)3 (Man)3 (Asn)1. G00013 + 2 H2O <=> G00014 + 2 alpha-D-Mannose (R05984, EC 3.2.1.114). Catalysed by alpha-mannosidase II: man2a2 (118109956), man2a1 (118125907).
(2) (GlcNAc)3 (Man)3 (Asn)1 <=> (GlcNAc)4 (Man)3 (Asn)1. UDP-N-acetyl-D-glucosamine + G00014 <=> UDP + G00015 (R05985, EC 2.4.1.143). Catalysed by alpha-1,6-mannosyl-glycoprotein beta-1,2-N-acetylglucosaminyltransferase: si:ch73-91k6.2 (118099414), mgat2 (118099590).
(3) (GlcNAc)4 (Man)3 (Asn)1 <=> (GlcNAc)5 (Man)3 (Asn)1. UDP-N-acetyl-D-glucosamine + G00015 <=> UDP + G00019 (R05986, EC 2.4.1.144). Catalysed by beta-1,4-mannosyl-glycoprotein beta-1,4-N-acetylglucosaminyltransferase: mgat3b (118100355).
(4) From the product of step 2: (GlcNAc)4 (Man)3 (Asn)1 <=> (GlcNAc)5 (Man)3 (Asn)1. UDP-N-acetyl-D-glucosamine + G00015 <=> UDP + G00020 (R05987, EC 2.4.1.145). Catalysed by alpha-1,3-mannosylglycoprotein beta-1,4-N-acetylglucosaminyltransferase A/B: 118112749, mgat4a (118119826).
(5) (GlcNAc)5 (Man)3 (Asn)1 <=> (GlcNAc)6 (Man)3 (Asn)1. UDP-N-acetyl-D-glucosamine + G00020 <=> UDP + G00021 (R05991, EC 2.4.1.155). Catalysed by alpha-1,3(6)-mannosylglycoprotein beta-1,6-N-acetyl-glucosaminyltransferase: mgat5 (118103351), 118120478; mannosyl alpha-1,6-glycoprotein beta-1,6-N-acetyl-glucosaminyltransferase, isozyme B: 118122819.
(6) (GlcNAc)6 (Man)3 (Asn)1 <=> (GlcNAc)7 (Man)3 (Asn)1. UDP-N-acetyl-D-glucosamine + G00021 <=> UDP + G00022 (R05992, EC 2.4.1.201). Catalysed by alpha-1,3-mannosylglycoprotein beta-1,4-N-acetylglucosaminyltransferase C: mgat4c (118109043), 118109797, zgc:101663 (118110945).
(7) From the product of step 2: (GlcNAc)4 (Man)3 (Asn)1 <=> Core fucose. GDP-L-fucose + G00015 <=> GDP + Core fucose (R05988, EC 2.4.1.68). Catalysed by glycoprotein 6-alpha-L-fucosyltransferase: fut8b (118099428).
(8) Core fucose <=> (Gal)2 (GlcNAc)4 (LFuc)1 (Man)3 (Asn)1. 2 UDP-D-galactose + Core fucose <=> 2 UDP + G00017 (R05989, EC 2.4.1.38). Catalysed by beta-1,4-galactosyltransferase 1: 118098933, b4galt1l (118112533); beta-1,4-galactosyltransferase 2: b4galt2 (118118390); beta-1,4-galactosyltransferase 3: b4galt3 (118111034), si:dkey-199f5.8 (118114391).
(9) (Gal)2 (GlcNAc)4 (LFuc)1 (Man)3 (Asn)1 <=> DS 3. 2 CMP-N-acetylneuraminate + G00017 <=> 2 CMP + DS 3 (R05990, EC 2.4.3.1). Catalysed by beta-galactoside alpha-2,6-sialyltransferase (sialyltransferase 1): st6gal1 (118122276).

Adenine ribonucleotide degradation, AMP => Urate (module M00958, complete in this genome):
(1) AMP <=> IMP. AMP + H2O <=> IMP + Ammonia (R00181, EC 3.5.4.6). Catalysed by AMP deaminase: 118104462, 118109129, ampd3a (118111218), ampd1 (118111442), ampd2b (118111630).
(2) IMP <=> Inosine. IMP + H2O <=> Inosine + Orthophosphate (R01126, EC 3.1.3.5). Catalysed by 5'-nucleotidase: nt5c2l1 (118098177), 118099836, 118100793, 118110207, 118116699, 118117067, nt5c2a (118119197), nt5c2b (118122795), nt5c1aa (118124954); 5'-nucleotidase: nt5e (118099339).
(3) From the substrate of step 1: AMP <=> Adenosine. AMP + H2O <=> Adenosine + Orthophosphate (R00183, EC 3.1.3.5). Catalysed by 5'-nucleotidase: nt5c2l1, 118099836, 118100793, 118110207, 118116699, 118117067, nt5c2a, nt5c2b, nt5c1aa; 5'-nucleotidase: nt5e.
(4) Adenosine <=> Inosine. Adenosine + H2O <=> Inosine + Ammonia (R01560, EC 3.5.4.4). Catalysed by adenosine deaminase: ada (118110713); purine-nucleoside/S-methyl-5'-thioadenosine phosphorylase / adenosine deaminase: lacc1; adenosine deaminase CECR1: ada2b (118101307), ada2a (118109019).
(5) Inosine <=> Hypoxanthine. Inosine + Orthophosphate <=> Hypoxanthine + alpha-D-Ribose 1-phosphate (R01863, EC 2.4.2.1). Catalysed by purine-nucleoside phosphorylase: pnp5a (118102444), pnp4a (118104660), pnp6 (118108992), pnp4b (118109072), 118118034; purine-nucleoside/S-methyl-5'-thioadenosine phosphorylase / adenosine deaminase: lacc1.
(6) Hypoxanthine <=> Xanthine. Hypoxanthine + NAD+ + H2O <=> Xanthine + NADH + H+ (R01768, EC 1.17.1.4). Catalysed by xanthine dehydrogenase/oxidase: xdh (118103312). Alternatively: Hypoxanthine + Oxygen + H2O <=> Xanthine + Hydrogen peroxide (R01769, EC 1.17.3.2). Catalysed by xanthine dehydrogenase/oxidase: xdh.
(7) Xanthine <=> Urate. Xanthine + NAD+ + H2O <=> Urate + NADH + H+ (R02103, EC 1.17.1.4). Catalysed by xanthine dehydrogenase/oxidase: xdh. Alternatively: Xanthine + H2O + Oxygen <=> Urate + Hydrogen peroxide (R02107, EC 1.17.3.2). Catalysed by xanthine dehydrogenase/oxidase: xdh.

Deoxyribonucleotide biosynthesis, ADP/GDP/CDP/UDP => dATP/dGTP/dCTP/dUTP (module M00053, complete in this genome):
(1) ADP <=> dADP. dADP + Thioredoxin disulfide + H2O <=> Thioredoxin + ADP (R02017, EC 1.17.4.1). Catalysed by ribonucleoside-diphosphate reductase subunit M1: 118106369, 118122692; ribonucleoside-diphosphate reductase subunit M2: 118103994, rrm2b (118124831).
(2) dADP <=> dATP. ATP + dADP <=> ADP + dATP (R01137, EC 2.7.4.6). Catalysed by nucleoside-diphosphate kinase: nme6 (118099949), 118100978, nme7 (118120721), nme3 (118123124), nme4 (118123267), 118123290; adenylate/nucleoside-diphosphate kinase: ak9 (118099226), 118099846.
(3) New starting compound: GDP <=> dGDP. dGDP + Thioredoxin disulfide + H2O <=> GDP + Thioredoxin (R02019, EC 1.17.4.1). Catalysed by ribonucleoside-diphosphate reductase subunit M1: 118106369, 118122692; ribonucleoside-diphosphate reductase subunit M2: 118103994, rrm2b.
(4) dGDP <=> dGTP. ATP + dGDP <=> ADP + dGTP (R01857, EC 2.7.4.6). Catalysed by nucleoside-diphosphate kinase: nme6, 118100978, nme7, nme3, nme4, 118123290; adenylate/nucleoside-diphosphate kinase: ak9, 118099846.
(5) New starting compound: CDP <=> dCDP. dCDP + Thioredoxin disulfide + H2O <=> Thioredoxin + CDP (R02024, EC 1.17.4.1). Catalysed by ribonucleoside-diphosphate reductase subunit M1: 118106369, 118122692; ribonucleoside-diphosphate reductase subunit M2: 118103994, rrm2b.
(6) dCDP <=> dCTP. ATP + dCDP <=> ADP + dCTP (R02326, EC 2.7.4.6). Catalysed by nucleoside-diphosphate kinase: nme6, 118100978, nme7, nme3, nme4, 118123290; adenylate/nucleoside-diphosphate kinase: ak9, 118099846.
(7) New starting compound: UDP <=> dUDP. dUDP + Thioredoxin disulfide + H2O <=> Thioredoxin + UDP (R02018, EC 1.17.4.1). Catalysed by ribonucleoside-diphosphate reductase subunit M1: 118106369, 118122692; ribonucleoside-diphosphate reductase subunit M2: 118103994, rrm2b.
(8) dUDP <=> dUTP. ATP + dUDP <=> ADP + dUTP (R02331, EC 2.7.4.6). Catalysed by nucleoside-diphosphate kinase: nme6, 118100978, nme7, nme3, nme4, 118123290; adenylate/nucleoside-diphosphate kinase: ak9, 118099846.

Glucuronate pathway (uronate pathway) (module M00014, complete in this genome):
(1) UDP-glucose <=> UDP-glucuronate. UDP-glucose + H2O + 2 NAD+ <=> UDP-glucuronate + 2 NADH + 2 H+ (R00286, EC 1.1.1.22). Catalysed by UDPglucose 6-dehydrogenase: ugdh (118118828).
(2) UDP-glucuronate <=> beta-D-Glucuronoside. UDP-glucuronate + ROH <=> UDP + beta-D-Glucuronoside (R01383, EC 2.4.1.17). Catalysed by glucuronosyltransferase: 118100520, ugt5g1 (118103039), 118109246, 118109655, 118109687, 118109712, 118113896, 118114703, 118114705, 118118082, 118119891, 118121738, 118122648, 118125499, 124852408.
(3) beta-D-Glucuronoside <=> D-Glucuronate. H2O + beta-D-Glucuronoside <=> D-Glucuronate + Alcohol (R01478, EC 3.2.1.31). Catalysed by beta-glucuronidase: gusb (118121754); klotho: kl (118122478).
(4) D-Glucuronate <=> L-Gulonate. L-Gulonate + NADP+ <=> D-Glucuronate + NADPH + H+ (R01481, EC 1.1.1.2). Catalysed by alcohol dehydrogenase (NADP+): akr1a1a (118115081), akr1a1b (118121428).
(5) L-Gulonate <=> 3-Dehydro-L-gulonate. L-Gulonate + NAD+ <=> 3-Dehydro-L-gulonate + NADH + H+ (R02640, EC 1.1.1.45). Catalysed by L-gulonate 3-dehydrogenase: cryl1 (118120347).
(6) 3-Dehydro-L-gulonate <=> L-Xylulose. Reaction R01905. No gene is listed for this step.
(7) L-Xylulose <=> Xylitol. Xylitol + NADP+ <=> L-Xylulose + NADPH + H+ (R01904, EC 1.1.1.10). Catalysed by L-xylulose reductase: dcxr (118101107).
(8) Xylitol <=> D-Xylulose. Xylitol + NAD+ <=> D-Xylulose + NADH + H+ (R01896, EC 1.1.1.14). Catalysed by L-iditol 2-dehydrogenase: sord (118111201).
(9) D-Xylulose <=> D-Xylulose 5-phosphate. ATP + D-Xylulose <=> ADP + D-Xylulose 5-phosphate (R01639, EC 2.7.1.17). Catalysed by xylulokinase: xylb (118098462).

Heparan sulfate degradation (module M00078, complete in this genome):
(1) Heparan sulfate <=> (GlcA)2 (GlcN)1 (GlcNAc)1 (LIdoA)1 (S)4. Heparan sulfate + H2O <=> Heparan sulfate + G13034 (R07811, EC 3.2.1.166, 3.2.1.-). Catalysed by heparanase: hpse (118125879); heparanase 2: hpse2 (118119337).
(2) (GlcA)2 (GlcN)1 (GlcNAc)1 (LIdoA)1 (S)4 <=> (GlcA)2 (GlcN)1 (GlcNAc)1 (LIdoA)1 (S)3. G13034 + H2O <=> G13035 + Sulfate (R07812, EC 3.1.6.13). Catalysed by iduronate 2-sulfatase: ids (118112730).
(3) (GlcA)2 (GlcN)1 (GlcNAc)1 (LIdoA)1 (S)3 <=> (GlcA)2 (GlcN)1 (GlcNAc)1 (S)3. G13035 + H2O <=> G13036 + L-Iduronic acid (R07813, EC 3.2.1.76). Catalysed by L-iduronidase: idua (118115441).
(4) (GlcA)2 (GlcN)1 (GlcNAc)1 (S)3 <=> (GlcA)2 (GlcN)1 (GlcNAc)1 (S)2. G13036 + H2O <=> G13037 + Sulfate (R07814, EC 3.10.1.1). Catalysed by N-sulfoglucosamine sulfohydrolase: sgsh (118120655).
(5) (GlcA)2 (GlcN)1 (GlcNAc)1 (S)2 <=> (GlcA)2 (GlcNAc)2 (S)2. Acetyl-CoA + G13037 <=> CoA + G13038 (R07815, EC 2.3.1.78). Catalysed by heparan-alpha-glucosaminide N-acetyltransferase: hgsnat (118117906), si:dkey-192p21.6 (118119139).
(6) (GlcA)2 (GlcNAc)2 (S)2 <=> (GlcA)2 (GlcNAc)1 (S)2. G13038 + H2O <=> G13039 + N-Acetyl-D-glucosamine (R07816, EC 3.2.1.50). Catalysed by alpha-N-acetylglucosaminidase: naglu (118100385).
(7) (GlcA)2 (GlcNAc)1 (S)2 <=> (GlcA)2 (GlcNAc)1 (S)1. Reaction R07817. No gene is listed for this step.
(8) (GlcA)2 (GlcNAc)1 (S)1 <=> (GlcA)1 (GlcNAc)1 (S)1. G13040 + H2O <=> G09660 + D-Glucuronate (R07818, EC 3.2.1.31). Catalysed by beta-glucuronidase: gusb.
(9) (GlcA)1 (GlcNAc)1 (S)1 <=> (GlcA)1 (GlcNAc)1. G09660 + H2O <=> G02632 + Sulfate (R07819, EC 3.1.6.14). Catalysed by N-acetylglucosamine-6-sulfatase: gnsa (118101574), gnsb (118125462).

beta-Oxidation, peroxisome, VLCFA (module M00861, complete in this genome):
(1) (6Z,9Z,12Z,15Z,18Z,21Z)-Tetracosahexaenoyl-CoA => (2E,6Z,9Z,12Z,15Z,18Z,21Z)-Tetracosaheptaenoyl-CoA. (6Z,9Z,12Z,15Z,18Z,21Z)-Tetracosahexaenoyl-CoA + Oxygen <=> (2E,6Z,9Z,12Z,15Z,18Z,21Z)-Tetracosaheptaenoyl-CoA + Hydrogen peroxide (R07934, EC 1.3.3.6). Catalysed by acyl-CoA oxidase: acox3, acox1.
(2) (2E,6Z,9Z,12Z,15Z,18Z,21Z)-Tetracosaheptaenoyl-CoA => (3R,6Z,9Z,12Z,15Z,18Z,21Z)-3-Hydroxytetracosahexaenoyl-CoA. (3R,6Z,9Z,12Z,15Z,18Z,21Z)-3-Hydroxytetracosahexaenoyl-CoA <=> (2E,6Z,9Z,12Z,15Z,18Z,21Z)-Tetracosaheptaenoyl-CoA + H2O (R07935, EC 4.2.1.119). Catalysed by (3R)-3-hydroxyacyl-CoA dehydrogenase / 3a,7a,12a-trihydroxy-5b-cholest-24-enoyl-CoA hydratase / enoyl-CoA hydratase 2: hsd17b4 (118114529).
(3) (3R,6Z,9Z,12Z,15Z,18Z,21Z)-3-Hydroxytetracosahexaenoyl-CoA => (6Z,9Z,12Z,15Z,18Z,21Z)-3-Oxotetracosahexaenoyl-CoA. (3R,6Z,9Z,12Z,15Z,18Z,21Z)-3-Hydroxytetracosahexaenoyl-CoA + NAD+ <=> (6Z,9Z,12Z,15Z,18Z,21Z)-3-Oxotetracosahexaenoyl-CoA + NADH + H+ (R07936, EC 1.1.1.-). Catalysed by (3R)-3-hydroxyacyl-CoA dehydrogenase / 3a,7a,12a-trihydroxy-5b-cholest-24-enoyl-CoA hydratase / enoyl-CoA hydratase 2: hsd17b4.
(4) (6Z,9Z,12Z,15Z,18Z,21Z)-3-Oxotetracosahexaenoyl-CoA => (4Z,7Z,10Z,13Z,16Z,19Z)-Docosahexaenoyl-CoA. (4Z,7Z,10Z,13Z,16Z,19Z)-Docosahexaenoyl-CoA + Acetyl-CoA <=> CoA + (6Z,9Z,12Z,15Z,18Z,21Z)-3-Oxotetracosahexaenoyl-CoA (R07937, EC 2.3.1.16, 2.3.1.176). Catalysed by acetyl-CoA acyltransferase 1: acaa1; sterol carrier protein 2: scp2a (118118100).
(5) New starting compound: (6Z,9Z,12Z,15Z,18Z)-Tetracosapentaenoyl-CoA => (2E,6Z,9Z,12Z,15Z,18Z)-Tetracosahexaenoyl-CoA. (6Z,9Z,12Z,15Z,18Z)-Tetracosapentaenoyl-CoA + Oxygen <=> (2E,6Z,9Z,12Z,15Z,18Z)-Tetracosahexaenoyl-CoA + Hydrogen peroxide (R07950, EC 1.3.3.6). Catalysed by acyl-CoA oxidase: acox3, acox1.
(6) (2E,6Z,9Z,12Z,15Z,18Z)-Tetracosahexaenoyl-CoA => (3R,6Z,9Z,12Z,15Z,18Z)-3-Hydroxytetracosapentaenoyl-CoA. (3R,6Z,9Z,12Z,15Z,18Z)-3-Hydroxytetracosapentaenoyl-CoA <=> (2E,6Z,9Z,12Z,15Z,18Z)-Tetracosahexaenoyl-CoA + H2O (R07951, EC 4.2.1.119). Catalysed by (3R)-3-hydroxyacyl-CoA dehydrogenase / 3a,7a,12a-trihydroxy-5b-cholest-24-enoyl-CoA hydratase / enoyl-CoA hydratase 2: hsd17b4.
(7) (3R,6Z,9Z,12Z,15Z,18Z)-3-Hydroxytetracosapentaenoyl-CoA => (6Z,9Z,12Z,15Z,18Z)-3-Oxotetracosapentaenoyl-CoA. (3R,6Z,9Z,12Z,15Z,18Z)-3-Hydroxytetracosapentaenoyl-CoA + NAD+ <=> (6Z,9Z,12Z,15Z,18Z)-3-Oxotetracosapentaenoyl-CoA + NADH + H+ (R07952, EC 1.1.1.-). Catalysed by (3R)-3-hydroxyacyl-CoA dehydrogenase / 3a,7a,12a-trihydroxy-5b-cholest-24-enoyl-CoA hydratase / enoyl-CoA hydratase 2: hsd17b4.
(8) (6Z,9Z,12Z,15Z,18Z)-3-Oxotetracosapentaenoyl-CoA => (4Z,7Z,10Z,13Z,16Z)-Docosapentaenoyl-CoA. (4Z,7Z,10Z,13Z,16Z)-Docosapentaenoyl-CoA + Acetyl-CoA <=> CoA + (6Z,9Z,12Z,15Z,18Z)-3-Oxotetracosapentaenoyl-CoA (R07953, EC 2.3.1.16, 2.3.1.176). Catalysed by acetyl-CoA acyltransferase 1: acaa1; sterol carrier protein 2: scp2a.

Heme biosynthesis, animals and fungi, glycine => heme (module M00868, complete in this genome):
(1) Glycine <=> 5-Aminolevulinate. Succinyl-CoA + Glycine <=> 5-Aminolevulinate + CoA + CO2 (R00830, EC 2.3.1.37). Catalysed by 5-aminolevulinate synthase: alas1 (118105185), 118110449, alas2 (118111295).
(2) 5-Aminolevulinate <=> Porphobilinogen. 2 5-Aminolevulinate <=> Porphobilinogen + 2 H2O (R00036, EC 4.2.1.24). Catalysed by porphobilinogen synthase: alad (118098157).
(3) Porphobilinogen <=> Hydroxymethylbilane. 4 Porphobilinogen + H2O <=> Hydroxymethylbilane + 4 Ammonia (R00084, EC 2.5.1.61). Catalysed by hydroxymethylbilane synthase: 118106432.
(4) Hydroxymethylbilane <=> Uroporphyrinogen III. Hydroxymethylbilane <=> Uroporphyrinogen III + H2O (R03165, EC 4.2.1.75). Catalysed by uroporphyrinogen-III synthase: uros (118101122).
(5) Uroporphyrinogen III <=> Coproporphyrinogen III. Uroporphyrinogen III <=> Coproporphyrinogen III + 4 CO2 (R03197, EC 4.1.1.37). Catalysed by uroporphyrinogen decarboxylase: urod (118118237).
(6) Coproporphyrinogen III <=> Protoporphyrinogen IX. Coproporphyrinogen III + Oxygen <=> Protoporphyrinogen IX + 2 CO2 + 2 H2O (R03220, EC 1.3.3.3). Catalysed by coproporphyrinogen III oxidase: cpox (118121491).
(7) Protoporphyrinogen IX <=> Protoporphyrin. Protoporphyrinogen IX + 3 Oxygen <=> Protoporphyrin + 3 Hydrogen peroxide (R03222, EC 1.3.3.4). Catalysed by protoporphyrinogen/coproporphyrinogen III oxidase: ppox (118114240).
(8) Protoporphyrin <=> Heme. Protoporphyrin + Fe2+ <=> Heme + 2 H+ (R00310, EC 4.98.1.1). Catalysed by protoporphyrin/coproporphyrin ferrochelatase: fech (118125974).

NAD biosynthesis, tryptophan => quinolinate => NAD (module M00912, complete in this genome):
(1) L-Tryptophan <=> L-Formylkynurenine. L-Tryptophan + Oxygen <=> L-Formylkynurenine (R00678, EC 1.13.11.11, 1.13.11.52). Catalysed by tryptophan 2,3-dioxygenase: tdo2a (118111985); indoleamine 2,3-dioxygenase: ido1 (118115278), 118119113.
(2) L-Formylkynurenine <=> L-Kynurenine. L-Formylkynurenine + H2O <=> Formate + L-Kynurenine (R01959, EC 3.5.1.9). Catalysed by arylformamidase: afmid (118119867).
(3) L-Kynurenine <=> 3-Hydroxy-L-kynurenine. L-Kynurenine + Oxygen + NADPH + H+ <=> 3-Hydroxy-L-kynurenine + NADP+ + H2O (R01960, EC 1.14.13.9). Catalysed by kynurenine 3-monooxygenase: 118119380.
(4) 3-Hydroxy-L-kynurenine <=> 3-Hydroxyanthranilate. 3-Hydroxy-L-kynurenine + H2O <=> 3-Hydroxyanthranilate + L-Alanine (R02668, EC 3.7.1.3). Catalysed by kynureninase: kynu (118103340).
(5) 3-Hydroxyanthranilate <=> 2-Amino-3-carboxymuconate semialdehyde. 3-Hydroxyanthranilate + Oxygen <=> 2-Amino-3-carboxymuconate semialdehyde (R02665, EC 1.13.11.6). Catalysed by 3-hydroxyanthranilate 3,4-dioxygenase: haao (118118608).
(6) 2-Amino-3-carboxymuconate semialdehyde <=> Quinolinate. Quinolinate + H2O <=> 2-Amino-3-carboxymuconate semialdehyde (R04293). Non-enzymatic.
(7) Quinolinate <=> Nicotinate D-ribonucleotide. Nicotinate D-ribonucleotide + Diphosphate + CO2 <=> Quinolinate + 5-Phospho-alpha-D-ribose 1-diphosphate (R03348, EC 2.4.2.19). Catalysed by nicotinate-nucleotide pyrophosphorylase (carboxylating): 118116273.
(8) Nicotinate D-ribonucleotide <=> Deamino-NAD+. ATP + Nicotinate D-ribonucleotide <=> Diphosphate + Deamino-NAD+ (R03005, EC 2.7.7.1, 2.7.7.18). Catalysed by nicotinamide mononucleotide adenylyltransferase: 118110635, nmnat1 (118111474), 118111475, nmnat2 (118117473), 124851083.
(9) Deamino-NAD+ <=> NAD+. ATP + Deamino-NAD+ + L-Glutamine + H2O <=> AMP + Diphosphate + NAD+ + L-Glutamate (R00257, EC 6.3.5.1). Catalysed by NAD+ synthase (glutamine-hydrolysing): nadsyn1 (118113557).

Ubiquinone biosynthesis, eukaryotes, 4-hydroxybenzoate + polyprenyl-PP => ubiquinone (module M00128, complete in this genome):
(1) 4-Hydroxybenzoate + all-trans-Polyprenyl diphosphate <=> 4-Hydroxy-3-polyprenylbenzoate. all-trans-Polyprenyl diphosphate + 4-Hydroxybenzoate <=> 4-Hydroxy-3-polyprenylbenzoate + Diphosphate (R05000, EC 2.5.1.39). Catalysed by 4-hydroxybenzoate polyprenyltransferase: coq2 (124852505).
(2) 4-Hydroxy-3-polyprenylbenzoate <=> 3,4-Dihydroxy-5-polyprenylbenzoate. 4-Hydroxy-3-polyprenylbenzoate + 2 Reduced [2Fe-2S] ferredoxin + Oxygen + 2 H+ <=> 3,4-Dihydroxy-5-polyprenylbenzoate + 2 Oxidized [2Fe-2S] ferredoxin + H2O (R08770, EC 1.14.15.45). Catalysed by 4-hydroxy-3-polyprenylbenzoate 5-hydroxylase / 2-methoxy-6-polyprenylphenol 4-hydroxylase: coq6 (118116411).
(3) 3,4-Dihydroxy-5-polyprenylbenzoate <=> 3-Methoxy-4-hydroxy-5-polyprenylbenzoate. 3,4-Dihydroxy-5-polyprenylbenzoate + S-Adenosyl-L-methionine <=> 3-Methoxy-4-hydroxy-5-polyprenylbenzoate + S-Adenosyl-L-homocysteine (R08771, EC 2.1.1.114). Catalysed by polyprenyldihydroxybenzoate methyltransferase / 3-demethylubiquinol 3-O-methyltransferase: coq3 (118113431).
(4) 3-Methoxy-4-hydroxy-5-polyprenylbenzoate <=> 2-Polyprenyl-6-methoxyphenol. 3-Methoxy-4-hydroxy-5-polyprenylbenzoate <=> 2-Polyprenyl-6-methoxyphenol + CO2 (R08772, EC 4.1.1.130). Catalysed by 4-hydroxy-3-methoxy-5-polyprenylbenzoate decarboxylase: coq4 (118125821).
(5) 2-Polyprenyl-6-methoxyphenol <=> 2-Methoxy-6-all-trans-polyprenyl-1,4-benzoquinol. 2-Polyprenyl-6-methoxyphenol + 2 Reduced [2Fe-2S] ferredoxin + Oxygen + 2 H+ <=> 2-Methoxy-6-all-trans-polyprenyl-1,4-benzoquinol + 2 Oxidized [2Fe-2S] ferredoxin + H2O (R13426, EC 1.14.15.46). Catalysed by 4-hydroxy-3-polyprenylbenzoate 5-hydroxylase / 2-methoxy-6-polyprenylphenol 4-hydroxylase: coq6.
(6) 2-Methoxy-6-all-trans-polyprenyl-1,4-benzoquinol <=> 5-Methoxy-2-methyl-3-(all-trans-polyprenyl)benzene-1,4-diol. S-Adenosyl-L-methionine + 2-Methoxy-6-all-trans-polyprenyl-1,4-benzoquinol <=> S-Adenosyl-L-homocysteine + 5-Methoxy-2-methyl-3-(all-trans-polyprenyl)benzene-1,4-diol (R09737, EC 2.1.1.201). Catalysed by 2-methoxy-6-polyprenyl-1,4-benzoquinol methylase: coq5 (118115100).
(7) 5-Methoxy-2-methyl-3-(all-trans-polyprenyl)benzene-1,4-diol => 2-Polyprenyl-3-methyl-6-methoxy-1,4-benzoquinone. Reaction R13456. No gene is listed for this step.
(8) 2-Polyprenyl-3-methyl-6-methoxy-1,4-benzoquinone <=> 2-Polyprenyl-3-methyl-5-hydroxy-6-methoxy-1,4-benzoquinone. 2-Polyprenyl-3-methyl-6-methoxy-1,4-benzoquinone + NADH + Oxygen <=> 2-Polyprenyl-3-methyl-5-hydroxy-6-methoxy-1,4-benzoquinone + NAD+ + H2O (R13408, EC 1.14.13.253). Catalysed by 3-demethoxyubiquinone 3-hydroxylase (NADH): coq7 (118121568).
(9) 2-Polyprenyl-3-methyl-5-hydroxy-6-methoxy-1,4-benzoquinone <=> Ubiquinone. 2-Polyprenyl-3-methyl-5-hydroxy-6-methoxy-1,4-benzoquinone + S-Adenosyl-L-methionine <=> Ubiquinone + S-Adenosyl-L-homocysteine (R08781, EC 2.1.1.64). Catalysed by polyprenyldihydroxybenzoate methyltransferase / 3-demethylubiquinol 3-O-methyltransferase: coq3.

Tryptophan metabolism, tryptophan => kynurenine => 2-aminomuconate (module M00038, complete in this genome):
(1) L-Tryptophan <=> L-Formylkynurenine. Reaction R00678 (tdo2a, ido1, 118119113), as in step 1 of module M00912.
(2) L-Formylkynurenine <=> L-Kynurenine. Reaction R01959 (afmid), as in step 2 of module M00912.
(3) L-Kynurenine <=> 3-Hydroxy-L-kynurenine. Reaction R01960 (118119380), as in step 3 of module M00912.
(4) 3-Hydroxy-L-kynurenine <=> 3-Hydroxyanthranilate. Reaction R02668 (kynu), as in step 4 of module M00912.
(5) 3-Hydroxyanthranilate <=> 2-Amino-3-carboxymuconate semialdehyde. Reaction R02665 (haao), as in step 5 of module M00912.
(6) 2-Amino-3-carboxymuconate semialdehyde <=> 2-Aminomuconate semialdehyde. 2-Amino-3-carboxymuconate semialdehyde <=> 2-Aminomuconate semialdehyde + CO2 (R04323, EC 4.1.1.45). Catalysed by aminocarboxymuconate-semialdehyde decarboxylase: acmsd (118120480).
(7) 2-Aminomuconate semialdehyde <=> 2-Aminomuconate. 2-Aminomuconate semialdehyde + NAD+ + H2O <=> 2-Aminomuconate + H+ + NADH (R03889, EC 1.2.1.32). Catalysed by aminomuconate-semialdehyde dehydrogenase: aldh8a1 (118099170).

C5 isoprenoid biosynthesis, mevalonate pathway (module M00095, complete in this genome):
(1) Acetyl-CoA <=> Acetoacetyl-CoA. Reaction R00238 (acat2, acat1, acaa2, hadhb, acaa1), as in step 28 of module M00087.
(2) Acetoacetyl-CoA + Acetyl-CoA <=> (S)-3-Hydroxy-3-methylglutaryl-CoA. (S)-3-Hydroxy-3-methylglutaryl-CoA + CoA <=> Acetyl-CoA + H2O + Acetoacetyl-CoA (R01978, EC 2.3.3.10). Catalysed by hydroxymethylglutaryl-CoA synthase: hmgcs1 (118126047).
(3) (S)-3-Hydroxy-3-methylglutaryl-CoA <=> (R)-Mevalonate. (R)-Mevalonate + CoA + 2 NADP+ <=> (S)-3-Hydroxy-3-methylglutaryl-CoA + 2 NADPH + 2 H+ (R02082, EC 1.1.1.34). Catalysed by hydroxymethylglutaryl-CoA reductase (NADPH): 118098219, 118115435.
(4) (R)-Mevalonate <=> (R)-5-Phosphomevalonate. ATP + (R)-Mevalonate <=> ADP + (R)-5-Phosphomevalonate (R02245, EC 2.7.1.36). Catalysed by mevalonate kinase: mvk (118114517).
(5) (R)-5-Phosphomevalonate <=> (R)-5-Diphosphomevalonate. ATP + (R)-5-Phosphomevalonate <=> ADP + (R)-5-Diphosphomevalonate (R03245, EC 2.7.4.2). Catalysed by phosphomevalonate kinase: pmvk (118113439).
(6) (R)-5-Diphosphomevalonate <=> Isopentenyl diphosphate. ATP + (R)-5-Diphosphomevalonate <=> ADP + Orthophosphate + Isopentenyl diphosphate + CO2 (R01121, EC 4.1.1.33). Catalysed by diphosphomevalonate decarboxylase: mvda (118110183).
(7) Isopentenyl diphosphate <=> Dimethylallyl diphosphate (R01123, EC 5.3.3.2). Catalysed by isopentenyl-diphosphate Delta-isomerase: idi1 (118098632).

Purine degradation, xanthine => urea (module M00546, complete in this genome):
(1) Xanthine <=> Urate. Reaction R02103 (xdh), as in step 7 of module M00958. Alternatively: Reaction R02107 (xdh), as in step 7 of module M00958.
(2) Urate <=> 5-Hydroxyisourate. Urate + Oxygen + H2O <=> 5-Hydroxyisourate + Hydrogen peroxide (R02106, EC 1.7.3.3). Catalysed by urate oxidase: uox (118121341).
(3) 5-Hydroxyisourate <=> 5-Hydroxy-2-oxo-4-ureido-2,5-dihydro-1H-imidazole-5-carboxylate. 5-Hydroxyisourate + H2O <=> 5-Hydroxy-2-oxo-4-ureido-2,5-dihydro-1H-imidazole-5-carboxylate (R06601, EC 3.5.2.17). Catalysed by 5-hydroxyisourate hydrolase: 118109206, uraha (118109703).
(4) 5-Hydroxy-2-oxo-4-ureido-2,5-dihydro-1H-imidazole-5-carboxylate <=> (S)-Allantoin. 5-Hydroxy-2-oxo-4-ureido-2,5-dihydro-1H-imidazole-5-carboxylate <=> (S)-Allantoin + CO2 (R06604, EC 4.1.1.97). Catalysed by 2-oxo-4-hydroxy-4-carboxy-5-ureidoimidazoline decarboxylase: urad (118098275), 118098276.
(5) (S)-Allantoin <=> Allantoate. (S)-Allantoin + H2O <=> Allantoate (R02425, EC 3.5.2.5). Catalysed by allantoinase: zgc:103559 (118121134).
(6) Allantoate <=> Urea. Allantoate + H2O <=> (S)-Ureidoglycolate + Urea (R02422, EC 3.5.3.4). Catalysed by allantoicase: allc (118104026).

Steroid hormone biosynthesis, cholesterol => pregnenolone => progesterone (module M00107, complete in this genome):
(1) Cholesterol <=> 20alpha-Hydroxycholesterol. Cholesterol + Oxygen + 2 H+ + 2 Reduced adrenal ferredoxin <=> 20alpha-Hydroxycholesterol + H2O + 2 Oxidized adrenal ferredoxin (R01454, EC 1.14.15.6). Catalysed by cholesterol monooxygenase (side-chain-cleaving): 118109743.
(2) 20alpha-Hydroxycholesterol <=> 20alpha,22beta-Dihydroxycholesterol. 20alpha-Hydroxycholesterol + Oxygen + 2 Reduced adrenal ferredoxin + 2 H+ <=> 20alpha,22beta-Dihydroxycholesterol + H2O + 2 Oxidized adrenal ferredoxin (R04854, EC 1.14.15.6). Catalysed by cholesterol monooxygenase (side-chain-cleaving): 118109743.
(3) From the substrate of step 1: Cholesterol <=> 22(R)-Hydroxycholesterol. Cholesterol + Oxygen + 2 Reduced adrenal ferredoxin + 2 H+ <=> 22(R)-Hydroxycholesterol + H2O + 2 Oxidized adrenal ferredoxin (R02723, EC 1.14.15.6). Catalysed by cholesterol monooxygenase (side-chain-cleaving): 118109743.
(4) 22(R)-Hydroxycholesterol <=> 20alpha,22beta-Dihydroxycholesterol. 22(R)-Hydroxycholesterol + Oxygen + 2 Reduced adrenal ferredoxin + 2 H+ <=> 20alpha,22beta-Dihydroxycholesterol + H2O + 2 Oxidized adrenal ferredoxin (R04855, EC 1.14.15.6). Catalysed by cholesterol monooxygenase (side-chain-cleaving): 118109743.
(5) 20alpha,22beta-Dihydroxycholesterol <=> Pregnenolone. 20alpha,22beta-Dihydroxycholesterol + Oxygen + 2 Reduced adrenal ferredoxin + 2 H+ <=> 4-Methylpentanal + Pregnenolone + 2 H2O + 2 Oxidized adrenal ferredoxin (R03933, EC 1.14.15.6). Catalysed by cholesterol monooxygenase (side-chain-cleaving): 118109743.
(6) Pregnenolone <=> Progesterone. Pregnenolone + NAD+ <=> Progesterone + NADH + H+ (R02216, EC 1.1.1.145, 5.3.3.1). Catalysed by 3beta-hydroxy-Delta5-steroid dehydrogenase / steroid Delta-isomerase: 118119640, 118120310.

C19/C18-Steroid hormone biosynthesis, pregnenolone => androstenedione => estrone (module M00110, complete in this genome):
(1) Pregnenolone <=> 17alpha-Hydroxypregnenolone. Pregnenolone + [Reduced NADPH---hemoprotein reductase] + Oxygen <=> 17alpha-Hydroxypregnenolone + [Oxidized NADPH---hemoprotein reductase] + H2O (R03783, EC 1.14.14.19). Catalysed by steroid 17alpha-monooxygenase / 17alpha-hydroxyprogesterone deacetylase: 118102904, cyp17a1 (118119196).
(2) 17alpha-Hydroxypregnenolone <=> Dehydroepiandrosterone. 17alpha-Hydroxypregnenolone + [Reduced NADPH---hemoprotein reductase] + Oxygen <=> Dehydroepiandrosterone + Acetate + [Oxidized NADPH---hemoprotein reductase] + H2O (R08517, EC 1.14.14.32). Catalysed by steroid 17alpha-monooxygenase / 17alpha-hydroxyprogesterone deacetylase: 118102904, cyp17a1.
(3) Dehydroepiandrosterone <=> Androstenedione. Dehydroepiandrosterone + NAD+ <=> Androstenedione + NADH + H+ (R01837, EC 1.1.1.145, 5.3.3.1). Catalysed by 3beta-hydroxy-Delta5-steroid dehydrogenase / steroid Delta-isomerase: 118119640, 118120310.
(4) Androstenedione <=> 19-Hydroxyandrost-4-ene-3,17-dione. Androstenedione + [Reduced NADPH---hemoprotein reductase] + Oxygen <=> 19-Hydroxyandrost-4-ene-3,17-dione + [Oxidized NADPH---hemoprotein reductase] + H2O (R01840, EC 1.14.14.14). Catalysed by aromatase: 118103743, cyp19a1b (118109472), cyp19a1a (118122615), 124851147.
(5) 19-Hydroxyandrost-4-ene-3,17-dione <=> 19-Oxoandrost-4-ene-3,17-dione. 19-Hydroxyandrost-4-ene-3,17-dione + [Reduced NADPH---hemoprotein reductase] + Oxygen <=> 19-Oxoandrost-4-ene-3,17-dione + [Oxidized NADPH---hemoprotein reductase] + 2 H2O (R04759, EC 1.14.14.14). Catalysed by aromatase: 118103743, cyp19a1b, cyp19a1a, 124851147.
(6) 19-Oxoandrost-4-ene-3,17-dione <=> Estrone. 19-Oxoandrost-4-ene-3,17-dione + Oxygen + [Reduced NADPH---hemoprotein reductase] <=> Estrone + Formate + [Oxidized NADPH---hemoprotein reductase] + H2O (R02351, EC 1.14.14.14). Catalysed by aromatase: 118103743, cyp19a1b, cyp19a1a, 124851147.

Pyrimidine degradation, uracil => beta-alanine, thymine => 3-aminoisobutanoate (module M00046, complete in this genome):
(1) Uracil <=> 5,6-Dihydrouracil. 5,6-Dihydrouracil + NADP+ <=> Uracil + NADPH + H+ (R00978, EC 1.3.1.2). Catalysed by dihydropyrimidine dehydrogenase (NADP+): dpydb (118117321).
(2) 5,6-Dihydrouracil <=> 3-Ureidopropionate. 5,6-Dihydrouracil + H2O <=> 3-Ureidopropionate (R02269, EC 3.5.2.2). Catalysed by dihydropyrimidinase: dpys (118114220).
(3) 3-Ureidopropionate <=> beta-Alanine. 3-Ureidopropionate + H2O <=> beta-Alanine + CO2 + Ammonia (R00905, EC 3.5.1.6). Catalysed by beta-ureidopropionase: upb1 (118114979).
(4) New starting compound: Thymine <=> (R)-5,6-Dihydrothymine. (R)-5,6-Dihydrothymine + NADP+ <=> Thymine + NADPH + H+ (R01415, EC 1.3.1.2). Catalysed by dihydropyrimidine dehydrogenase (NADP+): dpydb.
(5) (R)-5,6-Dihydrothymine <=> (R)-3-Ureidoisobutyrate. (R)-5,6-Dihydrothymine + H2O <=> (R)-3-Ureidoisobutyrate (R03055, EC 3.5.2.2). Catalysed by dihydropyrimidinase: dpys.
(6) (R)-3-Ureidoisobutyrate <=> (R)-3-Amino-2-methylpropanoate. (R)-3-Ureidoisobutyrate + H2O <=> (R)-3-Amino-2-methylpropanoate + CO2 + Ammonia (R04666, EC 3.5.1.6). Catalysed by beta-ureidopropionase: upb1.
